Lysine biosynthesis in Bacillus clausii KSM K16
Subsystem of EMBL GEMs Bacillus clausii KSM K16, a genome-scale metabolic model of Bacillus clausii KSM K16. It holds 3 reactions and 2 genes.
The model file names no subsystems; reactions are grouped by the subsystem or pathway that their identifiers have in BiGG, VMH, KEGG or MetaCyc, so a group may be only a fragment of its pathway.

1. L-2,3,4,5-tetrahydrodipicolinate N2-acetyltransferase (THPAT), EC 2.3.1.89
   Acetyl-CoA + H2O + 2,3,4,5-Tetrahydrodipicolinate → CoA + N-Acetyl-L-2-amino-6-oxopimelate  (cytosol)
   Genes: WP_011247893.1

2. E N-acetyl-L,L-diaminopimelate aminotransferase (ADAPAT), EC 2.6.1.-
   L-Glutamate + N-Acetyl-L-2-amino-6-oxopimelate ⇌ 2-Oxoglutarate + N6-Acetyl-LL-2,6-diaminoheptanedioate  (cytosol)
   Genes: WP_099045560.1

3. N-acetyl-L,L-diaminopimelate deacetylase (DAPDA), EC 3.5.1.47
   H2O + N6-Acetyl-LL-2,6-diaminoheptanedioate ⇌ LL-2,6-Diaminoheptanedioate + Acetate  (cytosol)

Genes: WP_099045560.1, WP_011247893.1